A KEGG organism pathway
Organism: Paenibacillus polymyxa Sb3-1 (Prokaryotes > Bacteria > Bacilli > Paenibacillus)
Genes are placed on KEGG's reference pathway by orthology. The organism may not use every step.

## Reaction sequence 1
1. D-Glucose 1-phosphate => dTDP-glucose. dTTP + D-Glucose 1-phosphate <=> Diphosphate + dTDP-glucose (R02328, EC 2.7.7.24). Catalysed by glucose-1-phosphate thymidylyltransferase: RE92_14565, RE92_17020.
2. dTDP-glucose => dTDP-4-oxo-6-deoxy-D-glucose. dTDP-glucose <=> dTDP-4-oxo-6-deoxy-D-glucose + H2O (R06513, EC 4.2.1.46). Catalysed by dTDP-glucose 4,6-dehydratase: RE92_14585.
3. dTDP-4-oxo-6-deoxy-D-glucose <=> dTDP-4-dehydro-beta-L-rhamnose (R06514, EC 5.1.3.13). Catalysed by dTDP-4-dehydrorhamnose 3,5-epimerase: RE92_14580.
4. dTDP-4-dehydro-beta-L-rhamnose => dTDP-L-rhamnose. dTDP-L-rhamnose + NADP+ <=> dTDP-4-dehydro-beta-L-rhamnose + NADPH + H+ (R02777, EC 1.1.1.133). Catalysed by dTDP-4-dehydrorhamnose reductase: RE92_14590, RE92_17070.

## Further reactions
dTDP-3,4-dioxo-2,6-dideoxy-D-glucose => dTDP-4-oxo-2,6-dideoxy-D-glucose. dTDP-3,4-dioxo-2,6-dideoxy-D-glucose + NADPH + H+ <=> dTDP-4-oxo-2,6-dideoxy-D-glucose + NADP+ (R05526, EC 1.1.1.384). Catalysed by dTDP-3,4-didehydro-2,6-dideoxy-alpha-D-glucose 3-reductase: RE92_17275.

## Compounds on the reference map, across all species
D-Glucose 1-phosphate; dTDP-4-dehydro-beta-L-rhamnose; dTDP-glucose; dTDP-6-deoxy-beta-L-talose; dTDP-L-rhamnose; dTDP-4-amino-4,6-dideoxy-D-glucose; dTDP-D-glucuronate; dTDP-3,4-dioxo-2,6-dideoxy-D-glucose; dTDP-D-fucose; dTDP-4-dimethylamino-4,6-dideoxy-5-C-methyl-D-allose; dTDP-4-oxo-5-C-methyl-L-rhamnose; dTDP-4-amino-4,6-dideoxy-5-C-methyl-D-allose; dTDP-4-oxo-6-deoxy-D-glucose; dTDP-3-oxo-6-deoxy-D-glucose; dTDP-3-oxo-4,6-dideoxy-D-glucose; dTDP-3-amino-3,4,6-trideoxy-D-glucose; dTDP-D-desosamine; dTDP-6-deoxy-D-allose; dTDP-3-methyl-4-oxo-2,6-dideoxy-L-allose; dTDP-L-mycarose; Maltol; dTDP-L-megosamine; dTDP-L-olivose; dTDP-L-oleandrose; dTDP-4-oxo-2,6-dideoxy-D-glucose; dTDP-3-amino-3,6-dideoxy-D-glucose; dTDP-4-oxo-6-deoxy-D-allose; dTDP-4-oxo-2,6-dideoxy-L-mannose; dTDP-4-oxo-2,6-dideoxy-D-allose; dTDP-D-mycaminose; dTDP-3-amino-2,3,6-trideoxy-4-keto-D-glucose; dTDP-5-dimethyl-L-lyxose; dTDP-3-oxo-2,6-dideoxy-D-glucose; dTDP-2,6-dideoxy-D-kanosamine; dTDP-D-angolosamine; dTDP-4-oxo-2,3,6-trideoxy-D-glucose; dTDP-4-amino-2,3,4,6-tetradeoxy-D-glucose; dTDP-D-forosamine; dTDP-3-methyl-4-oxo-2,6-dideoxy-D-glucose; dTDP-3-amino-3,6-dideoxy-alpha-D-galactopyranose; dTDP-3-dimethylamino-3,6-dideoxy-alpha-D-galactopyranose; dTDP-3-dehydro-6-deoxy-alpha-D-galactopyranose; dTDP-3-acetamido-3,6-dideoxy-alpha-D-galactopyranose; dTDP-alpha-D-fucofuranose; dTDP-3-O-methyl-4-oxo-2,6-dideoxy-L-mannose; dTDP-3-N,N-dimethylamino-2,3,6-trideoxy-4-keto-D-glucose; dTDP-3-N,N-dimethylamino-4-oxo-2,3,6-trideoxy-L-allose; dTDP-4-hydroxyamino-4,6-dideoxy-alpha-D-glucose; dTDP-4-deoxy-4-thio-alpha-D-digitoxose; dTDP-3-O-methyl-beta-L-rhamnose; dTDP-4-oxo-alpha-D-xylose; dTDP-4-oxo-2-deoxy-alpha-D-pentos-2-ene; dTDP-4-oxo-2-deoxy-beta-L-xylose; dTDP-4-amino-2,4-dideoxy-beta-L-xylose; dTDP-4-methylamino-2,4-dideoxy-beta-L-xylose; dTDP-4-ethylamino-3-O-methyl-2,4-dideoxy-L-threo-pentopyranose; dTDP-3-methyl-4-oxo-alpha-D-ribopyranose; dTDP-madurosamine

Name of this pathway: Polyketide sugar unit biosynthesis - Paenibacillus polymyxa Sb3-1
KEGG pathway ppoy00523
Class: Metabolism > Metabolism of terpenoids and polyketides

## Modules complete in this genome
dTDP-L-Rha biosynthesis, Glc-1P => dTDP-L-Rha (M00793)

## Related pathways
Novobiocin biosynthesis; Amino sugar and nucleotide sugar metabolism; Streptomycin biosynthesis
